AGORA2 Sutterella wadsworthensis HGA0223: Pentose phosphate pathway
Organism: Sutterella wadsworthensis HGA0223
11 reactions and 13 genes.

reaction | equation | compartment | EC | gene rule | PMID
Deoxyribokinase | ATP + 2-deoxy-D-ribose → 2-deoxy-D-ribose 5-phosphate(2-) + ADP + proton | cytosol | 2.7.1.15 | HMPREF1476_RS07120 or WP_016474657.1 | -
Sedoheptulose 1,7-bisphosphate D-glyceraldehyde-3-phosphate-lyase | Sedoheptulose 1,7-bisphosphate ⇌ Dihydroxyacetone phosphate + D-Erythrose 4-phosphate | cytosol | 4.1.2.13 | HMPREF1476_RS10010 | -
Transketolase | D-Erythrose 4-phosphate + D-xylulose 5-phosphate(2-) ⇌ D-Fructose 6-phosphate + Glyceraldehyde 3-phosphate | cytosol | 2.2.1.1 | 1203554.3.126_42.peg | -
D-xylulose-5-phosphate:thiamin diphosphate glycolaldehydetransferase | proton + Thiamine diphosphate + D-xylulose 5-phosphate(2-) ⇌ alpha,beta-Dihydroxyethyl-ThDP + Glyceraldehyde 3-phosphate | cytosol | - | WP_038025073.1 | -
Transketolase | alpha-D-Ribose 5-phosphate + D-xylulose 5-phosphate(2-) ⇌ Glyceraldehyde 3-phosphate + Sedoheptulose 7-phosphate | cytosol | 2.2.1.1 | 1203554.3.126_42.peg | -
Ribokinase | ATP + D-ribose → ADP + proton + alpha-D-Ribose 5-phosphate | cytosol | 2.7.1.15 | HMPREF1476_RS07120 or WP_016474657.1 | -
Phosphoribosylpyrophosphate Synthetase | ATP + alpha-D-Ribose 5-phosphate ⇌ AMP + proton + 5-Phospho-alpha-D-ribose 1-diphosphate | cytosol | 2.7.6.1 | I6J16_RS11120 [WP_038025314.1] or HMPREF1476_RS10875 | -
Ribose-5-Phosphate Isomerase | alpha-D-Ribose 5-phosphate ⇌ D-ribulose 5-phosphate(2-) | cytosol | 5.3.1.6 | 1203554.3.290_39.peg | -
Ribulose 5-Phosphate 3-Epimerase | D-ribulose 5-phosphate(2-) ⇌ D-xylulose 5-phosphate(2-) | cytosol | 5.1.3.1 | HMPREF1476_RS12210 or rpe [WP_005431709.1] | -
D-Ribulokinase | ATP + D-ribulose → ADP + proton + D-ribulose 5-phosphate(2-) | cytosol | 2.7.1.47 | WP_005430838.1 or HMPREF1476_RS00840 | -
Xylulokinase | ATP + D-xylulose → ADP + proton + D-xylulose 5-phosphate(2-) | cytosol | 2.7.1.17 | HMPREF1476_RS02670 | -

Genes: HMPREF1476_RS07120, WP_016474657.1, HMPREF1476_RS10010, I6J16_RS11120, HMPREF1476_RS10875, WP_005430838.1, HMPREF1476_RS00840, HMPREF1476_RS12210, rpe, 1203554.3.290_39.peg, WP_038025073.1, 1203554.3.126_42.peg, HMPREF1476_RS02670